One subsystem of iJR904 (opencobra/m_model_collection), a genome-scale metabolic model of Escherichia coli str. K-12 substr. MG1655: 3 reactions and 3 genes.
The model file names no subsystems; reactions are grouped by the subsystem or pathway that their identifiers have in BiGG, VMH, KEGG or MetaCyc, so a group may be only a fragment of its pathway.

- Allantoin + H2O → H+ + Allantoate in the cytosol. allantoinase (EC 3.5.2.5), encoded by allB.
- 3 H+ + Cyanate + Bicarbonate → 2 CO2 + Ammonium in the cytosol. Cyanate aminohydrolase (EC 4.2.1.104), encoded by cynS.
- H2O + 2 H+ + (-)-Ureidoglycolate → CO2 + Glyoxylate + 2 Ammonium in the cytosol. Ureidoglycolate hydrolase (EC 3.5.1.116, 3.5.3.19), encoded by allA.

Genes: allB, cynS, allA

Subsystem: Nitrogen metabolism